1343.0 (lanl/friendlyNets): genome-scale metabolic model of Streptococcus vestibularis
File 1343.0.xml in the GitHub repository lanl/friendlyNets.

The model has 872 reactions, 828 metabolites and 559 genes. Metabolites by compartment: cytosol 754, extracellular space 74.
The model file names no subsystems; reactions are grouped by the subsystem or pathway that their identifiers have in BiGG, VMH, KEGG or MetaCyc, so a group may be only a fragment of its pathway.

Subsystems (reactions, genes):
- Reactions with no subsystem: 175, 187
- Transport: 88, 87
- Exchange and demand reactions: 77, 0
- Purine metabolism: 62, 43
- Pyrimidine metabolism: 61, 32
- Fatty acid biosynthesis: 27, 10
- Cysteine and methionine metabolism: 21, 16
- Phenylalanine, tyrosine and tryptophan biosynthesis: 21, 18
- Glycolysis / Gluconeogenesis: 17, 26
- Porphyrin and chlorophyll metabolism: 16, 2
- Glycine, serine and threonine metabolism: 15, 19
- Alanine, aspartate and glutamate metabolism: 14, 17
- Folate biosynthesis: 13, 10
- Nicotinate and nicotinamide metabolism: 13, 10
- Lysine biosynthesis: 12, 7
- Arginine and proline metabolism: 12, 14
- Terpenoid backbone biosynthesis: 12, 6
- Ubiquinone and other terpenoid-quinone biosynthesis: 12, 3
- Pantothenate and CoA biosynthesis: 10, 9
- Valine, leucine and isoleucine biosynthesis: 10, 10
- One carbon pool by folate: 9, 7
- Amino sugar and nucleotide sugar metabolism: 9, 7
- biotin biosynthesis I: 9, 3
- Peptidoglycan biosynthesis: 8, 6
- Galactose metabolism: 8, 9
- Pentose phosphate pathway: 7, 7
- Vitamin B6 metabolism: 7, 7
- Streptomycin biosynthesis: 6, 6
- Citrate cycle (TCA cycle): 6, 3
- Pyruvate metabolism: 6, 6
- Starch and sucrose metabolism: 6, 7
- Biotin metabolism: 6, 1
- Glutathione metabolism: 4, 4
- Methane metabolism: 3, 2
- Phenylalanine metabolism: 3, 7
- Fructose and mannose metabolism: 3, 4
- Glycerophospholipid metabolism: 3, 1
- Histidine metabolism: 3, 4
- Valine, leucine and isoleucine degradation: 3, 1
- Propanoate metabolism: 3, 5
- superpathway of chorismate metabolism: 3, 1
- D-Glutamine and D-glutamate metabolism: 3, 3
- Sulfur metabolism: 3, 1
- ubiquinol-8 biosynthesis (eukaryotic): 3, 0
- mevalonate pathway III (archaea): 3, 0
- Taurine and hypotaurine metabolism: 2, 2
- Inositol phosphate metabolism: 2, 1
- Riboflavin metabolism: 2, 1
- Carbon fixation in photosynthetic organisms: 2, 2
- Pentose and glucuronate interconversions: 2, 2
- Lipoic acid metabolism: 2, 1
- Nitrogen metabolism: 2, 2
- Fatty Acid Degradation: 2, 1
- ATP biosynthesis: 2, 8
- D-Alanine metabolism: 2, 2
- Glyoxylate and dicarboxylate metabolism: 2, 1
- Tryptophan metabolism: 2, 1
- Butanoate metabolism: 2, 2
- L-methionine biosynthesis I: 2, 0
- Biosynthesis of siderophore group nonribosomal peptides: 1, 1
- S-adenosyl-L-methionine cycle I: 1, 1
- (aminomethyl)phosphonate degradation: 1, 1
- L-lysine biosynthesis I: 1, 1
- Aminobenzoate degradation: 1, 1
- Synthesis and degradation of ketone bodies: 1, 1
- superoxide radicals degradation: 1, 1
- Ascorbate and aldarate metabolism: 1, 1
- Aminoacyl-tRNA biosynthesis: 1, 1
- rubber biosynthesis: 1, 1
- glycerol degradation V: 1, 4
- Thiamine metabolism: 1, 1
- aerobic respiration I (cytochrome c): 1, 1
- enterobacterial common antigen biosynthesis: 1, 1
- phenylmercury acetate degradation: 1, 1
- L-methionine salvage from L-homocysteine: 1, 1
- Glycerolipid metabolism: 1, 3
- Styrene degradation: 1, 1
- Lipopolysaccharide biosynthesis: 1, 2
- 9-decynoate biosynthesis: 1, 2
- sedoheptulose bisphosphate bypass: 1, 1
- pyruvate fermentation to acetate and lactate I: 1, 4
- glycogen degradation I: 1, 3
- Lysine degradation: 1, 0
- L-lysine degradation VII: 1, 0
- poly(ribitol phosphate) wall teichoic acid biosynthesis I (B. subtilis): 1, 0
- pyridoxal 5'-phosphate biosynthesis II: 1, 0
- mixed acid fermentation: 1, 0
- L-cysteine degradation II: 1, 0

Biomass reaction biomass: 0.00719528 Siroheme + 0.00719528 Calomide + 0.00309563 glycerol teichoic acid (n=45), linked, unsubstituted + 0.0251172 Phosphatidylglycerol dioctadecanoyl + 0.00719528 Sulfate + 0.0251172 phosphatidylethanolamine dioctadecanoyl + 0.0251172 Stearoylcardiolipin (B. subtilis) + 0.00309563 glycerol teichoic acid (n=45), linked, D-ala substituted + 0.00309563 tcam + 0.00719528 Ca2+ + 0.00309563 glycerol teichoic acid (n=45), linked, glucose substituted + 0.0116907 dGTP + 0.00719528 S-Adenosyl-L-methionine + 0.409331 Glycine + 0.176189 L-Phenylalanine + RNA transcription + Protein biosynthesis + 0.161028 L-Proline + 0.00719528 Mn2+ + 0.00719528 Tetrahydrofolate + 0.00719528 FAD + 0.0544956 L-Tryptophan + 0.0151845 TTP + 0.0424026 GTP + 0.11104 L-Tyrosine + 0.186842 L-Threonine + 0.00309563 Stearoyllipoteichoic acid (n=24), linked, unsubstituted + 0.267561 L-Alanine + 0.0261242 CTP + 0.00309563 Stearoyllipoteichoic acid (n=24), linked, glucose substituted + 0.261005 L-Glutamine + 41.2914 ATP + 0.00719528 NADP + 0.056954 L-Cysteine + 0.00719528 Fe2+ + 0.00719528 BIOT + 0.193398 L-Arginine + 0.00719528 Heme + 0.00719528 Putrescine + 0.34746 L-Leucine + 0.00719528 UDP-N-acetylglucosamine + 0.00719528 CoA + 0.00719528 ACP + 0.00719528 Spermidine + 0.00309563 Stearoyllipoteichoic acid (n=24), linked, N-acetyl-D-glucosamine + 0.148326 L-Aspartate + 0.00719528 TPP + 0.00719528 Mg + 0.00309563 Bactoprenyl diphosphate + 0.00719528 NAD + DNA replication + 0.261005 L-Glutamate + 0.00309563 Peptidoglycan polymer (n subunits) + 0.0151845 dATP + 0.00719528 FMN + 0.00719528 K+ + 0.216753 L-Serine + 0.00719528 GSH + 0.00719528 Zn2+ + 0.00719528 Menaquinone 8 + 0.307716 L-Valine + 0.148326 L-Asparagine + 41.257 H+ + 0.00309563 Stearoyllipoteichoic acid (n=24), linked, D-alanine substituted + 0.0819482 L-Histidine + 0.113498 L-Methionine + 0.00719528 Cl- + 0.0116907 dCTP + 0.00719528 Riboflavin + 0.270429 L-Isoleucine + 0.0282247 UTP + 0.00719528 5-Methyltetrahydrofolate + 0.00719528 fe3 + 0.323695 L-Lysine + 0.00719528 10-Formyltetrahydrofolate + 0.00719528 Ubiquinone-8 + 0.00719528 Co2+ + 0.00719528 Cu2+ + 0.00719528 Pyridoxal phosphate + 0.00719528 2-Demethylmenaquinone 8 => 0.00719528 Cobinamide + 0.00719528 Dimethylbenzimidazole + Biomass + 41.2498 Phosphate + 0.00719528 apo-ACP + 41.257 ADP + 0.0123825 Peptidoglycan polymer (n-1 subunits) + 45.354 H2O + 0.184897 PPi